Histidine metabolism in an organism or community that the file does not name
Subsystem of E3M17 (sirno/niche_expansion_data), a genome-scale metabolic model of an organism or community that the file does not name. It holds 10 reactions and 11 genes.
The model file names no subsystems; reactions are grouped by the subsystem or pathway that their identifiers have in BiGG, VMH, KEGG or MetaCyc, so a group may be only a fragment of its pathway.

reaction | equation | compartment | EC | gene rule | PMID
PRPPS: Phosphoribosylpyrophosphate synthetase | ATP + Alpha-D-Ribose 5-phosphate ⇌ AMP + H+ + 5-Phospho-alpha-D-ribose 1-diphosphate | cytosol | 2.7.6.1 | SEED_fig_6666666_289144_peg_1026 | -
ATPPRT: ATP phosphoribosyltransferase | ATP + 5-Phospho-alpha-D-ribose 1-diphosphate → Diphosphate + 1-(5-Phosphoribosyl)-ATP | cytosol | 2.4.2.17 | SEED_fig_6666666_289144_peg_1107 | -
PRATPP: Phosphoribosyl-ATP pyrophosphatase | H2O + 1-(5-Phosphoribosyl)-ATP → H+ + Diphosphate + 1-(5-Phosphoribosyl)-AMP | cytosol | 3.6.1.31 | SEED_fig_6666666_289144_peg_1053 | -
PRAMPC: Phosphoribosyl-AMP cyclohydrolase | H2O + 1-(5-Phosphoribosyl)-AMP → 1-(5-Phosphoribosyl)-5-[(5-phosphoribosylamino)methylideneamino]imidazole-4-carboxamide | cytosol | 3.5.4.19 | SEED_fig_6666666_289144_peg_1054 | -
PRMICI: 1-(5-phosphoribosyl)-5-[(5-phosphoribosylamino)methylideneamino)imidazole-4-carboxamide isomerase | 1-(5-Phosphoribosyl)-5-[(5-phosphoribosylamino)methylideneamino]imidazole-4-carboxamide ⇌ 5-[(5-phospho-1-deoxyribulos-1-ylamino)methylideneamino]-1-(5-phosphoribosyl)imidazole-4-carboxamide | cytosol | 5.3.1.16 | SEED_fig_6666666_289144_peg_1812 or SEED_fig_6666666_289144_peg_3075 | -
IG3PS: Imidazole-glycerol-3-phosphate synthase | L-Glutamine + 5-[(5-phospho-1-deoxyribulos-1-ylamino)methylideneamino]-1-(5-phosphoribosyl)imidazole-4-carboxamide → 5-Amino-1-(5-Phospho-D-ribosyl)imidazole-4-carboxamide + D-erythro-1-(Imidazol-4-yl)glycerol 3-phosphate + L-Glutamate + H+ | cytosol | 4.1.3.- | SEED_fig_6666666_289144_peg_3074 and SEED_fig_6666666_289144_peg_3076 | -
IGPDH: Imidazoleglycerol-phosphate dehydratase | D-erythro-1-(Imidazol-4-yl)glycerol 3-phosphate → H2O + 3-(Imidazol-4-yl)-2-oxopropyl phosphate | cytosol | 4.2.1.19 | SEED_fig_6666666_289144_peg_3077 | -
HSTPT: Histidinol-phosphate transaminase | L-Glutamate + 3-(Imidazol-4-yl)-2-oxopropyl phosphate → 2-Oxoglutarate + L-Histidinol phosphate | cytosol | 2.6.1.9 | SEED_fig_6666666_289144_peg_3636 | -
HISTP: Histidinol-phosphatase | H2O + L-Histidinol phosphate → L-Histidinol + Phosphate | cytosol | 3.1.3.15 | - | -
HISTD: Histidinol dehydrogenase | H2O + L-Histidinol + 2 NAD+ → 3 H+ + L-Histidine + 2 NADH | cytosol | 1.1.1.23 | SEED_fig_6666666_289144_peg_1108 | -

Genes: SEED_fig_6666666_289144_peg_1107, SEED_fig_6666666_289144_peg_1108, SEED_fig_6666666_289144_peg_3636, SEED_fig_6666666_289144_peg_3074, SEED_fig_6666666_289144_peg_3076, SEED_fig_6666666_289144_peg_3077, SEED_fig_6666666_289144_peg_1054, SEED_fig_6666666_289144_peg_1053, SEED_fig_6666666_289144_peg_1812, SEED_fig_6666666_289144_peg_3075, SEED_fig_6666666_289144_peg_1026